Pentose and glucuronate interconversions in an organism or community that the file does not name
Subsystem of rm_C_griseus (natJimenez/eukaryo_methods), a genome-scale metabolic model of an organism or community that the file does not name. It holds 9 reactions and 18 genes.
The model file names no subsystems; reactions are grouped by the subsystem or pathway that their identifiers have in BiGG, VMH, KEGG or MetaCyc, so a group may be only a fragment of its pathway.

reaction | equation | compartment | EC | gene rule | PMID
D-glucuronate reductase | aldehydo-D-glucuronate + NADPH + H+ → L-gulonate + NADP+ | system | 1.1.1.19 | EGV94590.1 | -
xyulokinase;xylulokinase;xylulose kinase;D-xyulokinase;D-xylulokinase;D-xylulose kinase | ATP + D-xylulose → ADP + H+ + D-xylulose 5-phosphate | system | 2.7.1.17 | EGW00829.1 | -
ribitol-5-phosphate cytidylyltransferase;D-ribitol-5-phosphate cytidylyltransferase | D-ribitol 5-phosphate + CTP + H+ → CDP-ribitol + diphosphate | system | 2.7.7.40 | EGW08153.1 | -
L-xylulose reductase | NADP+ + xylitol ⇌ L-xylulose + NADPH + H+ | system | 1.1.1.10 | EGW06279.1 or EGW06280.1 or EGW06281.1 | -
D-ribulokinase | ATP + D-ribulose ⇌ ADP + H+ + D-ribulose 5-phosphate | system | 2.7.1.47 | EGW10537.1 | -
UDP-glucose pyrophosphorylase;UTPmdashglucose-1-phosphate uridylyltransferase;UTP-glucose-1-phosphate uridylyltransferase;UTP:glucose-1-phosphate uridylyltransferase;UDP-D-glucose pyrophosphorylase;UTP--glucose-1-phosphate uridylyltransferase;UDP-galactose/glucose pyrophosphorylase | alpha-D-glucopyranose 1-phosphate + H+ + UTP ⇌ UDP-alpha-D-glucose + diphosphate | system | 2.7.7.64, 2.7.7.9 | EGW00357.1 | 16829585
UDP-glucose dehydrogenase;UDP-glucose 6-dehydrogenase | UDP-alpha-D-glucose + 2 NAD+ + H2O → 2 NADH + 3 H+ + UDP-alpha-D-glucuronate | system | 1.1.1.22 | EGW15304.1 | -
UDP-glucuronosyltransferase 2B7 | Non-Glucur-Glucuronoside-Acceptors + UDP-alpha-D-glucuronate → Glucuronosylated-Glucuronoside-Acceptors + H+ + UDP | system | 2.4.1.17 | EGW00191.1 or EGW05451.1 or EGW05452.1 or EGW05453.1 or EGW06540.1 or EGW12010.1 or EGW12011.1 or EGW12012.1 | -
beta-D-glucuronidase;beta-glucuronidase | Beta-D-Glucuronides + H2O → Alcohols + D-Glucopyranuronate | system | 3.2.1.31 | EGW12667.1 | -

Genes: EGW00191.1, EGW05451.1, EGW05452.1, EGW05453.1, EGW06540.1, EGW12010.1, EGW12011.1, EGW12012.1, EGV94590.1, EGW00829.1, EGW15304.1, EGW08153.1, EGW06279.1, EGW06280.1, EGW06281.1, EGW10537.1, EGW00357.1, EGW12667.1